One subsystem of AGORA2 Staphylococcus aureus M0964, a genome-scale metabolic model of Staphylococcus aureus M0964, version 2.01: 11 reactions and 3 genes.

reaction | equation | compartment | EC | gene rule | PMID
Cobinamide adenyltransferase | ATP + Cobinamide + proton ⇌ Adenosyl cobinamide + triphosphate(5-) | cytosol | 2.5.1.17 | - | -
Adenosyl cobinamide kinase | Adenosyl cobinamide + ATP → Adenosyl cobinamide phosphate + ADP + proton | cytosol | 2.7.1.156 | - | -
Adenosyl cobinamide phosphate guanyltransferase | Adenosyl cobinamide phosphate + GTP + proton → Adenosine-GDP-cobinamide + Diphosphate | cytosol | 2.7.1.156 | - | -
Adenosylcobalamin 5-phosphate synthase | Adenosine-GDP-cobinamide + N1-(alpha-D-ribosyl)-5,6-dimethylbenzimidazole → Adenosylcobalamin + GMP + proton | cytosol | 3.1.3.73 | - | -
cob(I)alamin adenosyltransferase | ATP + Cob(I)alamin + proton ⇌ Adenosylcobalamin + triphosphate(5-) | cytosol | 2.5.1.17 | - | -
Oxygen Independent coproporphyrinogen-III oxidase | 2 S-Adenosyl-L-methionine + Coproporphyrinogen III → 2 Carbon dioxide + 2 5-Deoxyadenosine + 2 L-methionine + Protoporphyrinogen IX | cytosol | 1.3.99.22 | - | -
alpha-ribazole 5-phosphate phosphatase | N1-(5-Phospho-alpha-D-ribosyl)-5,6-dimethylbenzimidazole + Water → hydrogenphosphate + N1-(alpha-D-ribosyl)-5,6-dimethylbenzimidazole | cytosol | 3.1.3.- | - | -
S adenosyl L methionine uroporphyrinogen III C methyltransferase | S-Adenosyl-L-methionine + Uroporphyrinogen III ⇌ S-Adenosyl-L-homocysteine + proton + Precorrin 1 | cytosol | - | WUM_RS15805 | -
S adenosyl L methionine precorrin 1 C methyltransferase | S-Adenosyl-L-methionine + Precorrin 1 ⇌ S-Adenosyl-L-homocysteine + dihydrosirohydrochlorin | cytosol | - | WUM_RS15805 | -
sirohydrochlorin dehydrogenase (NAD) | dihydrosirohydrochlorin + Nicotinamide adenine dinucleotide → proton + Nicotinamide adenine dinucleotide - reduced + sirohydrochlorin | cytosol | 1.3.1.76, 2.1.1.107 | 1169256.3.2335_2.peg or 1169256.3.2552_1.peg | -
sirohydrochlorin ferrochelatase | Fe2+ + sirohydrochlorin → 3 proton + Siroheme | cytosol | 2.1.1.107, 1.3.1.76, 4.99.1.4 | - | -

Subsystem: Vitamin B12 metabolism